De Novo Triacylglycerol Biosynthesis TG(18:0/15:0/20:2(11Z,14Z)) (SMP0032937, PW033839)

Organism: Homo sapiens
Category: Metabolite Pathway / Metabolic

Summary
A triglyceride (TG, triacylglycerol, TAG, or triacylglyceride) is an ester derived from glycerol and three fatty acids. Triglycerides are the main constituents of body fat in humans and other animals, as well as vegetable fat. They are also present in the blood to enable the bidirectional transference of adipose fat and blood glucose from the liver, and are a major component of human skin oils. (Wikipedia) De novo biosynthesis of triglycerides is also known as the phosphatidic acid pathway, and it is mainly associated with the liver and adipose tissue. All membrane-localized enzymes are coloured dark green in the image. First, dihydroxyacetone phosphate (or glycerone phosphate) from glycolysis is used by the cytosolic enzyme glycerol-3-phosphate dehydrogenase [NAD(+)] to synthesize sn-glycerol 3-phosphate. Second, the mitochondrial outer membrane enzyme glycerol-3-phosphate acyltransferase esterifies an acyl-group to the sn-1 position of sn-glycerol 3-phosphate to form 1-acyl-sn-glycerol 3-phosphate (lysophosphatidic acid or LPA). The next three steps are localized to the endoplasmic reticulum membrane. The enzyme 1-acyl-sn-glycerol-3-phosphate acyltransferase converts LPA into phosphatidic acid (1,2-diacyl-sn-glycerol 3-phosphate) by esterifying an acyl-group to the sn-2 position of the glycerol backbone. Next, magnesium-dependent phosphatidate phosphatase catalyzes the conversion of phosphatidic acid into diacylglycerol. Last, the enzyme diacylglycerol O-acyltransferase synthesizes triacylglycerol from diacylglycerol and a fatty acyl-CoA.

Proteins
Glycerol-3-phosphate acyltransferase 1, mitochondrial (GPAM, Q9HCL2); Glycerol-3-phosphate dehydrogenase [NAD(+)], cytoplasmic (GPD1, P21695); 1-acyl-sn-glycerol-3-phosphate acyltransferase alpha (AGPAT1, Q99943); Diacylglycerol O-acyltransferase 1 (DGAT1, O75907); Phosphatidate phosphatase LPIN1 (LPIN1, Q14693)

Metabolites
Coenzyme A; DG(18:0/15:0/0:0); Dihydroxyacetone phosphate; Eicosadienoyl-CoA; Glycerol 3-phosphate; Hydrogen Ion; LPA(18:0/0:0); NAD; NADH; PA(18:0/15:0); Pentadecanoyl-CoA; Phosphate; Stearoyl-CoA; TG(18:0/15:0/20:2(11Z,14Z)); Water

Reactions and transport
1. NADH + Dihydroxyacetone phosphate + Hydrogen Ion => NAD + Glycerol 3-phosphate; catalysed by Glycerol-3-phosphate dehydrogenase [NAD(+)], cytoplasmic (GPD1)
2. Stearoyl-CoA + Glycerol 3-phosphate => Coenzyme A + LPA(18:0/0:0); catalysed by Glycerol-3-phosphate acyltransferase 1, mitochondrial (GPAM)
3. LPA(18:0/0:0) + Pentadecanoyl-CoA => Coenzyme A + PA(18:0/15:0); catalysed by 1-acyl-sn-glycerol-3-phosphate acyltransferase alpha (AGPAT1)
4. Water + PA(18:0/15:0) => Phosphate + DG(18:0/15:0/0:0); catalysed by Phosphatidate phosphatase LPIN1 (LPIN1)
5. Eicosadienoyl-CoA + DG(18:0/15:0/0:0) => Coenzyme A + TG(18:0/15:0/20:2(11Z,14Z)); catalysed by Diacylglycerol O-acyltransferase 1 (DGAT1)

Linked pathways
Glycolysis via Dihydroxyacetone phosphate

References
PMID 18238778, PMID 21873652, PMID 16214399, PMID 8944226, PMID 24549054, PMID 7772607, PMID 14702039, PMID 17974005